GCA_000012845.1 (dienerlab/2026_strain_course): ethanol degradation I
Organism: an organism or community that the file does not name
3 reactions and 2 genes.

1. acetaldehyde:NAD+ oxidoreductase (CoA-acetylating) (rxn00171_c0), EC 1.2.1.10
   NAD + CoA + Acetaldehyde <=> H+ + NADH + Acetyl-CoA  (cytosol)

2. Glycerol:NAD+ oxidoreductase (rxn00763_c0), EC 1.1.1.21
   NAD + Glycerol <=> H+ + NADH + D-Glyceraldehyde  (cytosol)
   Genes: CP000140_1_1203 or CP000140_1_1806

3. butanal:NAD+ oxidoreductase (CoA-acylating) (rxn00869_c0), EC 1.2.1.10
   NAD + CoA + Butanal <=> H+ + NADH + Butyryl-CoA  (cytosol)

Genes: CP000140_1_1203, CP000140_1_1806